A KEGG organism pathway
Organism: Athene cunicularia (burrowing owl) (Eukaryotes > Animals > Birds > Strigiformes)
Derived from the reference map by orthology, which does not show that the pathway is active here.
Only part of this genome's gene assignments is listed here. (part 5 of 12)

## Reaction sequence 74
8) 1-(5-Phospho-D-ribosyl)-5-amino-4-imidazolecarboxylate <=> 1-(5'-Phosphoribosyl)-5-amino-4-(N-succinocarboxamide)-imidazole. ATP + 1-(5-Phospho-D-ribosyl)-5-amino-4-imidazolecarboxylate + L-Aspartate <=> ADP + Orthophosphate + 1-(5'-Phosphoribosyl)-5-amino-4-(N-succinocarboxamide)-imidazole (R04591, EC 6.3.2.6). Catalysed by phosphoribosylaminoimidazole carboxylase / phosphoribosylaminoimidazole-succinocarboxamide synthase: 113479039, PAICS.
9) 1-(5'-Phosphoribosyl)-5-amino-4-(N-succinocarboxamide)-imidazole <=> 1-(5'-Phosphoribosyl)-5-amino-4-imidazolecarboxamide. 1-(5'-Phosphoribosyl)-5-amino-4-(N-succinocarboxamide)-imidazole <=> Fumarate + 1-(5'-Phosphoribosyl)-5-amino-4-imidazolecarboxamide (R04559, EC 4.3.2.2). Catalysed by adenylosuccinate lyase: ADSL.
10) 1-(5'-Phosphoribosyl)-5-amino-4-imidazolecarboxamide <=> 1-(5'-Phosphoribosyl)-5-formamido-4-imidazolecarboxamide. 10-Formyltetrahydrofolate + 1-(5'-Phosphoribosyl)-5-amino-4-imidazolecarboxamide <=> Tetrahydrofolate + 1-(5'-Phosphoribosyl)-5-formamido-4-imidazolecarboxamide (R04560, EC 2.1.2.3). Catalysed by phosphoribosylaminoimidazolecarboxamide formyltransferase / IMP cyclohydrolase: ATIC (113482081).
11) 1-(5'-Phosphoribosyl)-5-formamido-4-imidazolecarboxamide <=> IMP. IMP + H2O <=> 1-(5'-Phosphoribosyl)-5-formamido-4-imidazolecarboxamide (R01127, EC 3.5.4.10). Catalysed by phosphoribosylaminoimidazolecarboxamide formyltransferase / IMP cyclohydrolase: ATIC.

## Reaction sequence 75 (genes listed for only part of it)
1) L-Lysine <=> N6-(L-1,3-Dicarboxypropyl)-L-lysine. N6-(L-1,3-Dicarboxypropyl)-L-lysine + NADP+ + H2O <=> L-Lysine + 2-Oxoglutarate + NADPH + H+ (R00716, EC 1.5.1.8). Catalysed by alpha-aminoadipic semialdehyde synthase: AASS (113490507).
2) N6-(L-1,3-Dicarboxypropyl)-L-lysine <=> L-2-Aminoadipate 6-semialdehyde. N6-(L-1,3-Dicarboxypropyl)-L-lysine + NAD+ + H2O <=> L-Glutamate + L-2-Aminoadipate 6-semialdehyde + NADH + H+ (R02313, EC 1.5.1.9). Catalysed by alpha-aminoadipic semialdehyde synthase: AASS.
3) L-2-Aminoadipate 6-semialdehyde <=> L-2-Aminoadipate. L-2-Aminoadipate 6-semialdehyde + NAD+ + H2O <=> L-2-Aminoadipate + NADH + H+ (R03102, EC 1.2.1.31). Catalysed by aldehyde dehydrogenase family 7 member A1: ALDH7A1. Alternatively: L-2-Aminoadipate 6-semialdehyde + NADP+ + H2O <=> L-2-Aminoadipate + NADPH + H+ (R03103, EC 1.2.1.31). Catalysed by aldehyde dehydrogenase family 7 member A1: ALDH7A1.
4) L-2-Aminoadipate <=> 2-Oxoadipate. L-2-Aminoadipate + 2-Oxoglutarate <=> 2-Oxoadipate + L-Glutamate (R01939, EC 2.6.1.39). Catalysed by kynurenine/2-aminoadipate aminotransferase: AADAT (113479346).
5) 2-Oxoadipate + Enzyme N6-(lipoyl)lysine => [Dihydrolipoyllysine-residue succinyltransferase] S-glutaryldihydrolipoyllysine. 2-Oxoadipate + Enzyme N6-(lipoyl)lysine <=> [Dihydrolipoyllysine-residue succinyltransferase] S-glutaryldihydrolipoyllysine + CO2 (R01940, EC 1.2.4.-). Catalysed by 2-oxoadipate dehydrogenase E1 component: DHTKD1 (113491537). Alternatively: 2-Oxoadipate + Thiamin diphosphate <=> 4-Carboxy-1-hydroxybutyryl-ThPP + CO2 (R13166, EC 1.2.4.-). Catalysed by 2-oxoadipate dehydrogenase E1 component: DHTKD1. Then: 4-Carboxy-1-hydroxybutyryl-ThPP + Enzyme N6-(lipoyl)lysine <=> [Dihydrolipoyllysine-residue succinyltransferase] S-glutaryldihydrolipoyllysine + Thiamin diphosphate (R13167, EC 1.2.4.-). Catalysed by 2-oxoadipate dehydrogenase E1 component: DHTKD1.
6) [Dihydrolipoyllysine-residue succinyltransferase] S-glutaryldihydrolipoyllysine => Glutaryl-CoA. Glutaryl-CoA + Enzyme N6-(dihydrolipoyl)lysine <=> CoA + [Dihydrolipoyllysine-residue succinyltransferase] S-glutaryldihydrolipoyllysine (R02571, EC 2.3.1.61). Catalysed by 2-oxoglutarate dehydrogenase E2 component (dihydrolipoamide succinyltransferase): DLST.
- Alternative to steps 5-6: 2-Oxoadipate <=> Glutaryl-CoA. 2-Oxoadipate + CoA + NAD+ <=> Glutaryl-CoA + CO2 + NADH + H+ (R01933, EC 1.2.1.-). Catalysed by dihydrolipoyl dehydrogenase: DLD; 2-oxoglutarate dehydrogenase E2 component (dihydrolipoamide succinyltransferase): DLST; 2-oxoadipate dehydrogenase E1 component: DHTKD1.
7) New starting compound: Enzyme N6-(dihydrolipoyl)lysine <=> Enzyme N6-(lipoyl)lysine. Reaction R07618 (DLD), as in step 3 of reaction sequence 20.
8) From the product of step 6: Glutaryl-CoA <=> Crotonoyl-CoA. Reaction R02488.
9) Crotonoyl-CoA <=> (S)-3-Hydroxybutanoyl-CoA. Reaction R03026 (EHHADH, HADHA), as in step 26 of reaction sequence 2.
10) (S)-3-Hydroxybutanoyl-CoA <=> Acetoacetyl-CoA. Reaction R01975 (HADH, EHHADH), as in step 27 of reaction sequence 2.

## Reaction sequence 76
1) L-Leucine <=> 4-Methyl-2-oxopentanoate. L-Leucine + 2-Oxoglutarate <=> 4-Methyl-2-oxopentanoate + L-Glutamate (R01090, EC 2.6.1.42). Catalysed by branched-chain amino acid aminotransferase: BCAT1 (113488900).
2) 4-Methyl-2-oxopentanoate + Enzyme N6-(lipoyl)lysine => [Dihydrolipoyllysine-residue (2-methylpropanoyl)transferase] S-(3-methylbutanoyl)dihydrolipoyllysine. 4-Methyl-2-oxopentanoate + Thiamin diphosphate <=> 3-Methyl-1-hydroxybutyl-ThPP + CO2 (R07601, EC 1.2.4.4). Catalysed by 2-oxoisovalerate dehydrogenase E1 component subunit beta: BCKDHB (113478223). Then: 3-Methyl-1-hydroxybutyl-ThPP + Enzyme N6-(lipoyl)lysine <=> [Dihydrolipoyllysine-residue (2-methylpropanoyl)transferase] S-(3-methylbutanoyl)dihydrolipoyllysine + Thiamin diphosphate (R07602, EC 1.2.4.4). Catalysed by 2-oxoisovalerate dehydrogenase E1 component subunit beta: BCKDHB.
3) [Dihydrolipoyllysine-residue (2-methylpropanoyl)transferase] S-(3-methylbutanoyl)dihydrolipoyllysine <=> 3-Methylbutanoyl-CoA + Enzyme N6-(dihydrolipoyl)lysine. 3-Methylbutanoyl-CoA + Enzyme N6-(dihydrolipoyl)lysine <=> CoA + [Dihydrolipoyllysine-residue (2-methylpropanoyl)transferase] S-(3-methylbutanoyl)dihydrolipoyllysine (R04097, EC 2.3.1.168). Catalysed by 2-oxoisovalerate dehydrogenase E2 component (dihydrolipoyl transacylase): DBT (113483025).
4) Enzyme N6-(dihydrolipoyl)lysine <=> Enzyme N6-(lipoyl)lysine. Reaction R07618 (DLD), as in step 3 of reaction sequence 20.
5) From the product of step 3: 3-Methylbutanoyl-CoA <=> 3-Methylcrotonyl-CoA. 3-Methylbutanoyl-CoA + FAD <=> 3-Methylcrotonyl-CoA + FADH2 (R04095, EC 1.3.8.4, 1.3.8.7). Catalysed by acyl-CoA dehydrogenase: ACADM; isovaleryl-CoA dehydrogenase: IVD (113481023).
6) 3-Methylcrotonyl-CoA <=> 3-Methylglutaconyl-CoA. ATP + 3-Methylcrotonyl-CoA + HCO3- <=> ADP + Orthophosphate + 3-Methylglutaconyl-CoA (R04138, EC 6.4.1.4). Catalysed by 3-methylcrotonyl-CoA carboxylase alpha subunit: MCCC1 (113483218); 3-methylcrotonyl-CoA carboxylase beta subunit: 113483066, MCCC2 (113490267).
7) 3-Methylglutaconyl-CoA <=> (S)-3-Hydroxy-3-methylglutaryl-CoA. (S)-3-Hydroxy-3-methylglutaryl-CoA <=> 3-Methylglutaconyl-CoA + H2O (R02085, EC 4.2.1.18). Catalysed by methylglutaconyl-CoA hydratase: AUH (113489947).
8) (S)-3-Hydroxy-3-methylglutaryl-CoA <=> Acetoacetate. (S)-3-Hydroxy-3-methylglutaryl-CoA <=> Acetyl-CoA + Acetoacetate (R01360, EC 4.1.3.4). Catalysed by hydroxymethylglutaryl-CoA lyase: HMGCLL1 (113477625), HMGCL (113488323).

## Reaction sequence 77 (genes listed for only part of it)
1) Dolichyl phosphate D-mannose + [Protein]-L-serine <=> (Man)1 (Ser/Thr)1. Dolichyl phosphate D-mannose + [Protein]-L-serine <=> Dolichyl phosphate + G13027 (R07620, EC 2.4.1.109). Catalysed by dolichyl-phosphate-mannose-protein mannosyltransferase: POMT2 (113480666), POMT1 (113486530).
2) (Man)1 (Ser/Thr)1 <=> (GlcNAc)1 (Man)1 (Ser/Thr)1. UDP-N-acetyl-D-glucosamine + G13027 <=> UDP + G13087 (R11407, EC 2.4.1.312). Catalysed by protein O-mannose beta-1,4-N-acetylglucosaminyltransferase: POMGNT2 (113477085).
3) (GlcNAc)1 (Man)1 (Ser/Thr)1 <=> O-mannose core M3. G13087 + UDP-N-acetyl-D-galactosamine <=> O-mannose core M3 + UDP (R12292, EC 2.4.1.313). Catalysed by beta-1,3-N-acetylgalactosaminyltransferase 2: B3GALNT2 (113477903).
4) O-mannose core M3 <=> Phospho-core M3. O-mannose core M3 + ATP <=> Phospho-core M3 + ADP (R12293, EC 2.7.1.183). Catalysed by glycoprotein-mannosyl O6-kinase: POMK (113479861).
5) New starting compound: CTP + D-Ribitol 5-phosphate <=> CDP-ribitol. CTP + D-Ribitol 5-phosphate <=> Diphosphate + CDP-ribitol (R02921, EC 2.7.7.40). Catalysed by D-ribitol-5-phosphate cytidylyltransferase: CRPPA (113476565).
6) CDP-ribitol + Phospho-core M3 <=> (GalNAc)1 (GlcNAc)1 (Man)1 (Rib-ol)1 (P)2 (Ser/Thr)1. Phospho-core M3 + CDP-ribitol <=> G13093 + CMP (R12294, EC 2.7.8.-). Catalysed by fukutin: FKTN (113490080).
7) (GalNAc)1 (GlcNAc)1 (Man)1 (Rib-ol)1 (P)2 (Ser/Thr)1 <=> (GalNAc)1 (GlcNAc)1 (Man)1 (Rib-ol)2 (P)3 (Ser/Thr)1. Reaction R12295.
8) (GalNAc)1 (GlcNAc)1 (Man)1 (Rib-ol)2 (P)3 (Ser/Thr)1 <=> (GalNAc)1 (GlcNAc)1 (Man)1 (Rib-ol)2 (Xyl)1 (P)3 (Ser/Thr)1. UDP-D-xylose + G13094 <=> UDP + G13095 (R12244, EC 2.4.2.61). Catalysed by alpha-dystroglycan beta1,4-xylosyltransferase: RXYLT1 (113491375).
9) (GalNAc)1 (GlcNAc)1 (Man)1 (Rib-ol)2 (Xyl)1 (P)3 (Ser/Thr)1 <=> (GalNAc)1 (GlcA)1 (GlcNAc)1 (Man)1 (Rib-ol)2 (Xyl)1 (P)3 (Ser/Thr)1. Reaction R12296.
10) (GalNAc)1 (GlcA)1 (GlcNAc)1 (Man)1 (Rib-ol)2 (Xyl)1 (P)3 (Ser/Thr)1 <=> (GalNAc)1 (GlcA)1 (GlcNAc)1 (Man)1 (Rib-ol)2 (Xyl)2 (P)3 (Ser/Thr)1. G13096 + UDP-D-xylose <=> G13097 + UDP (R12297, EC 2.4.2.-). Catalysed by glycosyltransferase-like protein LARGE: LARGE2 (113480715), LARGE1 (113482026).
11) (GalNAc)1 (GlcA)1 (GlcNAc)1 (Man)1 (Rib-ol)2 (Xyl)2 (P)3 (Ser/Thr)1 <=> (GalNAc)1 (GlcA)2 (GlcNAc)1 (Man)1 (Rib-ol)2 (Xyl)2 (P)3 (Ser/Thr)1. G13097 + UDP-D-glucuronate <=> G13098 + UDP (R12298, EC 2.4.1.-). Catalysed by glycosyltransferase-like protein LARGE: LARGE2, LARGE1.

## Reaction sequence 78 (genes listed for only part of it)
1) L-Methionine <=> S-Adenosyl-L-methionine. Orthophosphate + Diphosphate + S-Adenosyl-L-methionine <=> ATP + L-Methionine + H2O (R00177, EC 2.5.1.6). Catalysed by S-adenosylmethionine synthetase: MAT1A (113483352), MAT2B (113485155), 113490744.
2) S-Adenosyl-L-methionine <=> S-Adenosylmethioninamine. S-Adenosyl-L-methionine + H+ <=> S-Adenosylmethioninamine + CO2 (R00178, EC 4.1.1.50). Catalysed by S-adenosylmethionine decarboxylase: AMD1 (113478060).
3) S-Adenosylmethioninamine <=> 5'-Methylthioadenosine. S-Adenosylmethioninamine + Putrescine <=> 5'-Methylthioadenosine + Spermidine (R01920, EC 2.5.1.16). Catalysed by spermidine synthase: SRM (113487932).
4) 5'-Methylthioadenosine <=> 5-Methylthio-D-ribose. Reaction R01401.
5) 5-Methylthio-D-ribose <=> S-Methyl-5-thio-D-ribose 1-phosphate. Reaction R04143.
- Alternative to steps 4-5: 5'-Methylthioadenosine <=> S-Methyl-5-thio-D-ribose 1-phosphate. 5'-Methylthioadenosine + Orthophosphate <=> Adenine + S-Methyl-5-thio-D-ribose 1-phosphate (R01402, EC 2.4.2.28). Catalysed by 5'-methylthioadenosine phosphorylase: MTAP (113490272); purine-nucleoside/S-methyl-5'-thioadenosine phosphorylase / adenosine deaminase: LACC1.
6) S-Methyl-5-thio-D-ribose 1-phosphate <=> S-Methyl-5-thio-D-ribulose 1-phosphate. Reaction R04420.
7) S-Methyl-5-thio-D-ribulose 1-phosphate <=> 2,3-Diketo-5-methylthiopentyl-1-phosphate. S-Methyl-5-thio-D-ribulose 1-phosphate <=> 2,3-Diketo-5-methylthiopentyl-1-phosphate + H2O (R07392, EC 4.2.1.109). Catalysed by methylthioribulose-1-phosphate dehydratase: APIP (113481148).
8) 2,3-Diketo-5-methylthiopentyl-1-phosphate <=> 2-Hydroxy-3-keto-5-methylthiopentenyl-1-phosphate. Reaction R07393.
9) 2-Hydroxy-3-keto-5-methylthiopentenyl-1-phosphate <=> 1,2-Dihydroxy-5-(methylthio)pent-1-en-3-one. Reaction R07394.
- Alternative to steps 8-9: 2,3-Diketo-5-methylthiopentyl-1-phosphate <=> 1,2-Dihydroxy-5-(methylthio)pent-1-en-3-one. 2,3-Diketo-5-methylthiopentyl-1-phosphate + H2O <=> 1,2-Dihydroxy-5-(methylthio)pent-1-en-3-one + Orthophosphate (R07395, EC 3.1.3.77). Catalysed by enolase-phosphatase E1: ENOPH1 (113479711).
10) 1,2-Dihydroxy-5-(methylthio)pent-1-en-3-one <=> 4-Methylthio-2-oxobutanoic acid. 1,2-Dihydroxy-5-(methylthio)pent-1-en-3-one + Oxygen <=> 4-Methylthio-2-oxobutanoic acid + Formate (R07364, EC 1.13.11.54). Catalysed by 1,2-dihydroxy-3-keto-5-methylthiopentene dioxygenase: ADI1 (113478549).
11) 4-Methylthio-2-oxobutanoic acid <=> L-Methionine. 4-Methylthio-2-oxobutanoic acid + L-Glutamate <=> L-Methionine + 2-Oxoglutarate (R07396, EC 2.6.1.5). Catalysed by tyrosine aminotransferase: TAT.

## Reaction sequence 79 (genes listed for only part of it)
1) D-Ribulose 1,5-bisphosphate <=> 2-Phosphoglycolate + 3-Phospho-D-glycerate. Reaction R03140.
2) 2-Phosphoglycolate <=> Glycolate. Reaction R01334.
3) Glycolate + Oxygen <=> Glyoxylate + Hydrogen peroxide (R00475, EC 1.1.3.15). Catalysed by (S)-2-hydroxy-acid oxidase: HAO1 (113478244), HAO2 (113485895).
4) Hydrogen peroxide => Oxygen. 2 Hydrogen peroxide <=> Oxygen + 2 H2O (R00009, EC 1.11.1.6). Catalysed by catalase: CAT (113481290).
5) From the product of step 3: Glyoxylate + L-Glutamate <=> 2-Oxoglutarate + Glycine. Glycine + 2-Oxoglutarate <=> Glyoxylate + L-Glutamate (R00372, EC 2.6.1.44). Catalysed by alanine-glyoxylate transaminase / (R)-3-amino-2-methylpropionate-pyruvate transaminase: AGXT2 (113489545); alanine-glyoxylate transaminase / serine-glyoxylate transaminase / serine-pyruvate transaminase: AGXT (113483707).
- Alternative to step 5: Glyoxylate <=> Glycine. L-Alanine + Glyoxylate <=> Pyruvate + Glycine (R00369, EC 2.6.1.44). Catalysed by alanine-glyoxylate transaminase / (R)-3-amino-2-methylpropionate-pyruvate transaminase: AGXT2; alanine-glyoxylate transaminase / serine-glyoxylate transaminase / serine-pyruvate transaminase: AGXT.
6) Glycine <=> L-Serine. Reaction R00945 (SHMT1, 113490521), as in step 1 of reaction sequence 26.
7) L-Serine + Glyoxylate <=> Hydroxypyruvate + Glycine (R00588, EC 2.6.1.45). Catalysed by alanine-glyoxylate transaminase / serine-glyoxylate transaminase / serine-pyruvate transaminase: AGXT.
8) Hydroxypyruvate <=> D-Glycerate. D-Glycerate + NAD+ <=> Hydroxypyruvate + NADH + H+ (R01388, EC 1.1.1.81). Catalysed by glyoxylate/hydroxypyruvate reductase: GRHPR (113490425). Alternatively: D-Glycerate + NADP+ <=> Hydroxypyruvate + NADPH + H+ (R01392, EC 1.1.1.79, 1.1.1.81). Catalysed by glyoxylate/hydroxypyruvate reductase: GRHPR.
9) D-Glycerate <=> 3-Phospho-D-glycerate. Reaction R01514.
10) From the product of step 7: Glycine <=> Ammonia. Reaction R01221 (GLDC, DLD, AMT, GCSH), as in step 4 of reaction sequence 38.

## Reaction sequence 80 (genes listed for only part of it)
1) GTP <=> Formamidopyrimidine nucleoside triphosphate. Reaction R00428 (GCH1), as in step 1 of reaction sequence 21.
2) Formamidopyrimidine nucleoside triphosphate <=> 2,5-Diaminopyrimidine nucleoside triphosphate. Reaction R05046 (GCH1), as in step 2 of reaction sequence 21.
3) 2,5-Diaminopyrimidine nucleoside triphosphate <=> 2,5-Diamino-6-(5'-triphosphoryl-3',4'-trihydroxy-2'-oxopentyl)-amino-4-oxopyrimidine. Reaction R05048 (GCH1), as in step 3 of reaction sequence 21.
4) 2,5-Diamino-6-(5'-triphosphoryl-3',4'-trihydroxy-2'-oxopentyl)-amino-4-oxopyrimidine <=> 7,8-Dihydroneopterin 3'-triphosphate. Reaction R04639 (GCH1), as in step 4 of reaction sequence 21.
5) 7,8-Dihydroneopterin 3'-triphosphate <=> Dihydroneopterin phosphate. Reaction R04638.
6) Dihydroneopterin phosphate <=> 7,8-Dihydroneopterin. Reaction R04621.
- Alternative to steps 5-6: 7,8-Dihydroneopterin 3'-triphosphate <=> 7,8-Dihydroneopterin. 7,8-Dihydroneopterin 3'-triphosphate + 3 H2O <=> 7,8-Dihydroneopterin + 3 Orthophosphate (R04620, EC 3.1.3.1). Catalysed by alkaline phosphatase: ALPI (113483248), ALPL (113487828).
7) 7,8-Dihydroneopterin <=> 6-(Hydroxymethyl)-7,8-dihydropterin. Reaction R03504.
8) 6-(Hydroxymethyl)-7,8-dihydropterin <=> 6-Hydroxymethyl-7,8-dihydropterin diphosphate. Reaction R03503.
9) From the product of step 7: 6-(Hydroxymethyl)-7,8-dihydropterin <=> Dihydropteroate. Reaction R03066.
10) From the product of step 8: 6-Hydroxymethyl-7,8-dihydropterin diphosphate <=> Dihydropteroate. Reaction R03067.
11) Dihydropteroate <=> Dihydrofolate. Reaction R02237.
12) Dihydrofolate <=> Tetrahydrofolate. Tetrahydrofolate + NAD+ <=> Dihydrofolate + NADH + H+ (R00936, EC 1.5.1.3). Catalysed by dihydrofolate reductase: DHFR (113490312). Alternatively: Tetrahydrofolate + NADP+ <=> Dihydrofolate + NADPH + H+ (R00939, EC 1.5.1.3). Catalysed by dihydrofolate reductase: DHFR.

## Reaction sequence 81 (genes listed for only part of it)
1) L-Glutamate <=> L-Glutamyl-tRNA(Glu). tRNA(Glu) + L-Glutamate + ATP <=> L-Glutamyl-tRNA(Glu) + Diphosphate + AMP (R05578, EC 6.1.1.17). Catalysed by glutamyl-tRNA synthetase: EARS2 (113485919); bifunctional glutamyl/prolyl-tRNA synthetase: EPRS1 (113478949).
2) L-Glutamyl-tRNA(Glu) <=> (S)-4-Amino-5-oxopentanoate. Reaction R04109.
3) (S)-4-Amino-5-oxopentanoate <=> 5-Aminolevulinate. Reaction R02272.
4) 5-Aminolevulinate <=> Porphobilinogen. 2 5-Aminolevulinate <=> Porphobilinogen + 2 H2O (R00036, EC 4.2.1.24). Catalysed by porphobilinogen synthase: ALAD (113486625).
5) Porphobilinogen <=> Hydroxymethylbilane. 4 Porphobilinogen + H2O <=> Hydroxymethylbilane + 4 Ammonia (R00084, EC 2.5.1.61). Catalysed by hydroxymethylbilane synthase: HMBS (113488603).
6) Hydroxymethylbilane <=> Uroporphyrinogen III. Hydroxymethylbilane <=> Uroporphyrinogen III + H2O (R03165, EC 4.2.1.75). Catalysed by uroporphyrinogen-III synthase: UROS (113481772).
7) Uroporphyrinogen III <=> Coproporphyrinogen III. Uroporphyrinogen III <=> Coproporphyrinogen III + 4 CO2 (R03197, EC 4.1.1.37). Catalysed by uroporphyrinogen decarboxylase: UROD (113482935).
8) Coproporphyrinogen III <=> Protoporphyrinogen IX. Coproporphyrinogen III + Oxygen <=> Protoporphyrinogen IX + 2 CO2 + 2 H2O (R03220, EC 1.3.3.3). Catalysed by coproporphyrinogen III oxidase: CPOX (113479190).
9) Protoporphyrinogen IX <=> Protoporphyrin. Reaction R03222 or R09489 or R12605.
10) Protoporphyrin <=> Heme. Protoporphyrin + Fe2+ <=> Heme + 2 H+ (R00310, EC 4.98.1.1). Catalysed by protoporphyrin/coproporphyrin ferrochelatase: FECH (113489842).

## Reaction sequence 82 (genes listed for only part of it)
1) L-Tryptophan <=> L-Formylkynurenine. L-Tryptophan + Oxygen <=> L-Formylkynurenine (R00678, EC 1.13.11.11, 1.13.11.52). Catalysed by tryptophan 2,3-dioxygenase: TDO2 (113479728); indoleamine 2,3-dioxygenase: IDO2 (113488059).
2) L-Formylkynurenine <=> L-Kynurenine. Reaction R01959.
3) L-Kynurenine <=> 3-Hydroxy-L-kynurenine. L-Kynurenine + Oxygen + NADPH + H+ <=> 3-Hydroxy-L-kynurenine + NADP+ + H2O (R01960, EC 1.14.13.9). Catalysed by kynurenine 3-monooxygenase: KMO (113482260).
4) 3-Hydroxy-L-kynurenine <=> 3-Hydroxyanthranilate. 3-Hydroxy-L-kynurenine + H2O <=> 3-Hydroxyanthranilate + L-Alanine (R02668, EC 3.7.1.3). Catalysed by kynureninase: KYNU (113482243).
5) 3-Hydroxyanthranilate <=> 2-Amino-3-carboxymuconate semialdehyde. 3-Hydroxyanthranilate + Oxygen <=> 2-Amino-3-carboxymuconate semialdehyde (R02665, EC 1.13.11.6). Catalysed by 3-hydroxyanthranilate 3,4-dioxygenase: HAAO (113478340).
6) 2-Amino-3-carboxymuconate semialdehyde <=> 2-Aminomuconate semialdehyde. 2-Amino-3-carboxymuconate semialdehyde <=> 2-Aminomuconate semialdehyde + CO2 (R04323, EC 4.1.1.45). Catalysed by aminocarboxymuconate-semialdehyde decarboxylase: ACMSD (113482212).
7) 2-Aminomuconate semialdehyde <=> 2-Aminomuconate. 2-Aminomuconate semialdehyde + NAD+ + H2O <=> 2-Aminomuconate + H+ + NADH (R03889, EC 1.2.1.32). Catalysed by aminomuconate-semialdehyde dehydrogenase: ALDH8A1 (113478825).

## Reaction sequence 83 (genes listed for only part of it)
1) Propanoyl-CoA <=> Propenoyl-CoA. Electron-transferring flavoprotein + Propanoyl-CoA <=> Reduced electron-transferring flavoprotein + Propenoyl-CoA (R04432, EC 1.3.8.1). Catalysed by butyryl-CoA dehydrogenase: ACADS. Alternatively: Propanoyl-CoA + Oxygen <=> Propenoyl-CoA + Hydrogen peroxide (R12356, EC 1.3.3.6). Catalysed by acyl-CoA oxidase: ACOX3, ACOX1.
2) Propenoyl-CoA <=> 3-Hydroxypropionyl-CoA. 3-Hydroxypropionyl-CoA <=> Propenoyl-CoA + H2O (R03045, EC 4.2.1.17). Catalysed by enoyl-CoA hydratase / 3-hydroxyacyl-CoA dehydrogenase / 3,2-trans-enoyl-CoA isomerase: EHHADH; enoyl-CoA hydratase / long-chain 3-hydroxyacyl-CoA dehydrogenase: HADHA.
3) 3-Hydroxypropionyl-CoA <=> 3-Hydroxypropanoate. 3-Hydroxypropanoate + CoA <=> 3-Hydroxypropionyl-CoA + H2O (R03158, EC 3.1.2.4). Catalysed by 3-hydroxyisobutyryl-CoA hydrolase: HIBCH (113482351).
4) 3-Hydroxypropanoate <=> 3-Oxopropanoate. Reaction R01608.
5) 3-Oxopropanoate <=> Acetyl-CoA. 3-Oxopropanoate + CoA + NAD+ <=> Acetyl-CoA + CO2 + NADH + H+ (R00705, EC 1.2.1.18, 1.2.1.27). Catalysed by malonate-semialdehyde dehydrogenase (acetylating) / methylmalonate-semialdehyde dehydrogenase: ALDH6A1 (113480572). Alternatively: 3-Oxopropanoate + CoA + NADP+ <=> Acetyl-CoA + CO2 + NADPH + H+ (R00706, EC 1.2.1.18). Catalysed by malonate-semialdehyde dehydrogenase (acetylating) / methylmalonate-semialdehyde dehydrogenase: ALDH6A1.

## Reaction sequence 84 (genes listed for only part of it)
1) Heparan sulfate <=> (GlcA)2 (GlcN)1 (GlcNAc)1 (LIdoA)1 (S)4. Heparan sulfate + H2O <=> Heparan sulfate + G13034 (R07811, EC 3.2.1.166, 3.2.1.-). Catalysed by heparanase: HPSE (113479584); heparanase 2: HPSE2 (113481582).
2) (GlcA)2 (GlcN)1 (GlcNAc)1 (LIdoA)1 (S)4 <=> (GlcA)2 (GlcN)1 (GlcNAc)1 (LIdoA)1 (S)3. G13034 + H2O <=> G13035 + Sulfate (R07812, EC 3.1.6.13). Catalysed by iduronate 2-sulfatase: IDS.
3) (GlcA)2 (GlcN)1 (GlcNAc)1 (LIdoA)1 (S)3 <=> (GlcA)2 (GlcN)1 (GlcNAc)1 (S)3. G13035 + H2O <=> G13036 + L-Iduronic acid (R07813, EC 3.2.1.76). Catalysed by L-iduronidase: IDUA.
4) (GlcA)2 (GlcN)1 (GlcNAc)1 (S)3 <=> (GlcA)2 (GlcN)1 (GlcNAc)1 (S)2. Reaction R07814.
5) (GlcA)2 (GlcN)1 (GlcNAc)1 (S)2 <=> (GlcA)2 (GlcNAc)2 (S)2. Acetyl-CoA + G13037 <=> CoA + G13038 (R07815, EC 2.3.1.78). Catalysed by heparan-alpha-glucosaminide N-acetyltransferase: HGSNAT (113479860).
6) (GlcA)2 (GlcNAc)2 (S)2 <=> (GlcA)2 (GlcNAc)1 (S)2. Reaction R07816.
7) (GlcA)2 (GlcNAc)1 (S)2 <=> (GlcA)2 (GlcNAc)1 (S)1. Reaction R07817.
8) (GlcA)2 (GlcNAc)1 (S)1 <=> (GlcA)1 (GlcNAc)1 (S)1. G13040 + H2O <=> G09660 + D-Glucuronate (R07818, EC 3.2.1.31). Catalysed by beta-glucuronidase: GUSB.
9) (GlcA)1 (GlcNAc)1 (S)1 <=> (GlcA)1 (GlcNAc)1. G09660 + H2O <=> G02632 + Sulfate (R07819, EC 3.1.6.14). Catalysed by N-acetylglucosamine-6-sulfatase: GNS.

## Reaction sequence 85 (genes listed for only part of it)
1) L-Tryptophan <=> L-Formylkynurenine. Reaction R00678 (TDO2, IDO2), as in step 1 of reaction sequence 82.
2) L-Formylkynurenine <=> L-Kynurenine. Reaction R01959.
3) L-Kynurenine <=> 3-Hydroxy-L-kynurenine. Reaction R01960 (KMO), as in step 3 of reaction sequence 82.
4) 3-Hydroxy-L-kynurenine <=> 3-Hydroxyanthranilate. Reaction R02668 (KYNU), as in step 4 of reaction sequence 82.
5) 3-Hydroxyanthranilate <=> 2-Amino-3-carboxymuconate semialdehyde. Reaction R02665 (HAAO), as in step 5 of reaction sequence 82.
6) 2-Amino-3-carboxymuconate semialdehyde <=> Quinolinate. Quinolinate + H2O <=> 2-Amino-3-carboxymuconate semialdehyde (R04293). Non-enzymatic.
7) Quinolinate <=> Nicotinate D-ribonucleotide. Reaction R03348.
8) Nicotinate D-ribonucleotide <=> Deamino-NAD+. ATP + Nicotinate D-ribonucleotide <=> Diphosphate + Deamino-NAD+ (R03005, EC 2.7.7.1, 2.7.7.18). Catalysed by nicotinamide mononucleotide adenylyltransferase: NMNAT2 (113483058), NMNAT3 (113483338), NMNAT1 (113487907).
9) Deamino-NAD+ <=> NAD+. ATP + Deamino-NAD+ + L-Glutamine + H2O <=> AMP + Diphosphate + NAD+ + L-Glutamate (R00257, EC 6.3.5.1). Catalysed by NAD+ synthase (glutamine-hydrolysing): NADSYN1 (113481247).

## Reaction sequence 86 (genes listed for only part of it)
1) Acetyl-CoA <=> Acetoacetyl-CoA. Reaction R00238 (ACAT2, ACAT1, ACAA2, HADHB, ACAA1), as in step 28 of reaction sequence 2.
2) Acetoacetyl-CoA + Acetyl-CoA <=> (S)-3-Hydroxy-3-methylglutaryl-CoA. (S)-3-Hydroxy-3-methylglutaryl-CoA + CoA <=> Acetyl-CoA + H2O + Acetoacetyl-CoA (R01978, EC 2.3.3.10). Catalysed by hydroxymethylglutaryl-CoA synthase: HMGCS2 (113483008), HMGCS1 (113489563).
3) (S)-3-Hydroxy-3-methylglutaryl-CoA <=> (R)-Mevalonate. (R)-Mevalonate + CoA + 2 NADP+ <=> (S)-3-Hydroxy-3-methylglutaryl-CoA + 2 NADPH + 2 H+ (R02082, EC 1.1.1.34). Catalysed by hydroxymethylglutaryl-CoA reductase (NADPH): HMGCR (113490251).
4) (R)-Mevalonate <=> (R)-5-Phosphomevalonate. ATP + (R)-Mevalonate <=> ADP + (R)-5-Phosphomevalonate (R02245, EC 2.7.1.36). Catalysed by mevalonate kinase: MVK (113486254).
5) (R)-5-Phosphomevalonate <=> (R)-5-Diphosphomevalonate. Reaction R03245.
6) (R)-5-Diphosphomevalonate <=> Isopentenyl diphosphate. Reaction R01121.
7) Isopentenyl diphosphate <=> Dimethylallyl diphosphate (R01123, EC 5.3.3.2). Catalysed by isopentenyl-diphosphate Delta-isomerase: 113476475.

## Reaction sequence 87 (genes listed for only part of it)
1) UDP <=> dUDP. Reaction R02018 (RRM1, RRM2B, RRM2), as in step 7 of reaction sequence 11.
2) dUDP <=> dUTP. Reaction R02331 (NME7, NME3, 113486689, 113486690, 113491274, AK9), as in step 8 of reaction sequence 11.
3) dUTP <=> dUMP. dUTP + H2O <=> dUMP + Diphosphate (R02100, EC 3.6.1.23). Catalysed by dUTP diphosphatase: DUT (113484167).
4) dUMP <=> dTMP. Reaction R02101 or R06613.
5) dTMP <=> dTDP. ATP + dTMP <=> ADP + dTDP (R02094, EC 2.7.4.9). Catalysed by dTMP kinase: DTYMK (113483672).
6) dTDP <=> dTTP. ATP + dTDP <=> ADP + dTTP (R02093, EC 2.7.4.6). Catalysed by nucleoside-diphosphate kinase: NME7, NME3, 113486689, 113486690, 113491274; adenylate/nucleoside-diphosphate kinase: AK9.

## Reaction sequence 88 (genes listed for only part of it)
1) Pregnenolone <=> 17alpha-Hydroxypregnenolone. Reaction R03783 (113481735), as in step 1 of reaction sequence 18.
2) 17alpha-Hydroxypregnenolone <=> 17alpha-Hydroxyprogesterone. 17alpha-Hydroxypregnenolone + NAD+ <=> 17alpha-Hydroxyprogesterone + NADH + H+ (R03327, EC 1.1.1.145, 5.3.3.1). Catalysed by 3beta-hydroxy-Delta5-steroid dehydrogenase / steroid Delta-isomerase: 113485872.
3) 17alpha-Hydroxyprogesterone <=> 5alpha-Pregnan-17alpha-ol-3,20-dione. Reaction R13215.
4) 5alpha-Pregnan-17alpha-ol-3,20-dione <=> 5alpha-Pregnane-3alpha,17alpha-diol-20-one. Reaction R13216 or R13217.
5) 5alpha-Pregnane-3alpha,17alpha-diol-20-one <=> Androsterone. 5alpha-Pregnane-3alpha,17alpha-diol-20-one + [Reduced NADPH---hemoprotein reductase] + Oxygen <=> Androsterone + Acetate + [Oxidized NADPH---hemoprotein reductase] + H2O (R13218, EC 1.14.14.32). Catalysed by steroid 17alpha-monooxygenase / 17alpha-hydroxyprogesterone deacetylase: 113481735.
6) Androsterone <=> Androstan-3alpha,17beta-diol. Androsterone + NADPH + H+ <=> Androstan-3alpha,17beta-diol + NADP+ (R13219, EC 1.1.1.64). Catalysed by testosterone 17beta-dehydrogenase (NADP+): HSD17B3.
7) Androstan-3alpha,17beta-diol <=> Dihydrotestosterone. Androstan-3alpha,17beta-diol + NAD+ <=> Dihydrotestosterone + NADH + H+ (R04330, EC 1.1.1.-). Catalysed by retinol dehydrogenase / 3alpha-hydroxysteroid dehydrogenase: DHRS9 (113482236).

## Reaction sequence 89 (genes listed for only part of it)
1) [Protein]-L-serine + UDP-N-acetyl-D-galactosamine <=> Tn antigen. UDP-N-acetyl-D-galactosamine + [Protein]-L-serine <=> UDP + Tn antigen (R05907, EC 2.4.1.41). Catalysed by polypeptide N-acetylgalactosaminyltransferase: GALNT12 (113476081), GALNT1 (113476478), GALNT15 (113476592), GALNT11 (113476792), GALNT2 (113477894), GALNT14 (113477963), GALNT7 (113479112), GALNTL6 (113479246), GALNT16 (113480621), GALNT18 (113481371), GALNT13 (113482176), GALNT5 (113482180), GALNT3 (113482222), GALNT10 (113485156), GALNT9 (113486045), GALNT17 (113487124), GALNT6 (113491022), GALNT8 (113491130), GALNT4 (113491522).
2) Tn antigen <=> Thomsen-Friedenreich antigen. UDP-D-galactose + Tn antigen <=> UDP + Thomsen-Friedenreich antigen (R05908, EC 2.4.1.122). Catalysed by glycoprotein-N-acetylgalactosamine 3-beta-galactosyltransferase: C1GALT1 (113476756); C1GALT1-specific chaperone 1: C1GALT1C1 (113479905).
3) Thomsen-Friedenreich antigen <=> (Gal)1 (GalNAc)1 (GlcNAc)1 (Ser/Thr)1. UDP-N-acetyl-D-glucosamine + Thomsen-Friedenreich antigen <=> UDP + G00025 (R05912, EC 2.4.1.102). Catalysed by beta-1,3-galactosyl-O-glycosyl-glycoprotein beta-1,6-N-acetylglucosaminyltransferase: GCNT1 (113490172); beta-1,6-N-acetylglucosaminyltransferase 4: GCNT4 (113490313).
4) From the product of step 1: Tn antigen <=> (GalNAc)1 (GlcNAc)1 (Ser/Thr)1. Reaction R05909.
5) (GalNAc)1 (GlcNAc)1 (Ser/Thr)1 <=> (GalNAc)1 (GlcNAc)2 (Ser/Thr)1. Reaction R05915.

Name of this pathway: Metabolic pathways - Athene cunicularia (burrowing owl)
KEGG pathway acun01100
